Glutamate metabolism in Helicobacter pylori Hp H 9
Subsystem of AGORA2 Helicobacter pylori Hp H 9, a genome-scale metabolic model of Helicobacter pylori Hp H 9, version 2.01. It holds 7 reactions and 8 genes.
Reactions are grouped by the subsystem they have in other AGORA2 strains.

1. glutamate racemase, EC 5.1.1.3
   D-Glutamate ⇌ L-glutamate  (cytoplasm)
   Genes: 992062.3.524.peg

2. ATP:L-glutamate 1-phosphotransferase
   ATP + L-glutamate + proton ⇌ ADP + L-Glutamyl 1-phosphate  (cytoplasm)
   Genes: WP_000880034.1 or AYS65_RS06445

3. Glutamine Synthetase, EC 6.3.1.2
   ATP + L-glutamate + Ammonium → ADP + L-glutamine + proton + hydrogenphosphate  (cytoplasm)
   Genes: 992062.3.492_18.peg

4. Glutamate Decarboxylase, EC 4.1.1.15
   L-glutamate + proton → 4-Aminobutanoate + Carbon dioxide  (cytoplasm)
   Genes: WP_001158571.1 or AYS65_RS03780

5. glutamate dehydrogenase (NADP), EC 1.4.1.4
   L-glutamate + Water + Nicotinamide adenine dinucleotide phosphate ⇌ 2-Oxoglutarate + proton + Nicotinamide adenine dinucleotide phosphate - reduced + Ammonium  (cytoplasm)
   Genes: 992062.3.727_8.peg

6. 1-pyrroline-5-carboxylate dehydrogenase, EC 1.5.1.12
   1-Pyrroline-5-carboxylate + 2 Water + Nicotinamide adenine dinucleotide → L-glutamate + proton + Nicotinamide adenine dinucleotide - reduced  (cytoplasm)
   Genes: AYS65_RS00215

7. 1-pyrroline-5-carboxylate dehydrogenase, EC 1.5.1.12
   L-Glutamate 5-semialdehyde + Water + Nicotinamide adenine dinucleotide → L-glutamate + 2 proton + Nicotinamide adenine dinucleotide - reduced  (cytoplasm)
   Genes: AYS65_RS00215